# Metabolic pathways - Rhodococcus sp. NJ-530 (part 1 of 3)
KEGG pathway rhon01100
Organism: Rhodococcus sp. NJ-530 (Prokaryotes > Bacteria > Actinomycetota > Rhodococcus)
Genes are placed on KEGG's reference pathway by orthology. The organism may not use every step.
Only part of this genome's gene assignments is listed here.
Class: Pathway map

Valine/isoleucine biosynthesis, pyruvate => valine / 2-oxobutanoate => isoleucine (module M00019, complete in this genome)
1) Pyruvate <=> (S)-2-Acetolactate. (S)-2-Acetolactate + CO2 <=> 2 Pyruvate (R00226, EC 2.2.1.6). Catalysed by acetolactate synthase I/III small subunit: ilvN (EHW12_11630).
2) (S)-2-Acetolactate <=> 3-Hydroxy-3-methyl-2-oxobutanoic acid (R05071, EC 1.1.1.86). Catalysed by ketol-acid reductoisomerase: ilvC (EHW12_11635).
3) 3-Hydroxy-3-methyl-2-oxobutanoic acid => (R)-2,3-Dihydroxy-3-methylbutanoate. (R)-2,3-Dihydroxy-3-methylbutanoate + NADP+ <=> 3-Hydroxy-3-methyl-2-oxobutanoic acid + NADPH + H+ (R04440, EC 1.1.1.86). Catalysed by ketol-acid reductoisomerase: ilvC.
Alternative to steps 2-3: (S)-2-Acetolactate => (R)-2,3-Dihydroxy-3-methylbutanoate. (R)-2,3-Dihydroxy-3-methylbutanoate + NADP+ <=> (S)-2-Acetolactate + NADPH + H+ (R04439, EC 1.1.1.86). Catalysed by ketol-acid reductoisomerase: ilvC.
4) (R)-2,3-Dihydroxy-3-methylbutanoate <=> 3-Methyl-2-oxobutanoic acid. Reaction R04441.
5) 3-Methyl-2-oxobutanoic acid <=> L-Valine. Reaction R01214.
6) New starting compound: 2-Oxobutanoate <=> (S)-2-Aceto-2-hydroxybutanoate. Pyruvate + 2-Oxobutanoate <=> (S)-2-Aceto-2-hydroxybutanoate + CO2 (R08648, EC 2.2.1.6). Catalysed by acetolactate synthase I/III small subunit: ilvN.
7) (S)-2-Aceto-2-hydroxybutanoate <=> (R)-3-Hydroxy-3-methyl-2-oxopentanoate (R05069, EC 1.1.1.86). Catalysed by ketol-acid reductoisomerase: ilvC.
8) (R)-3-Hydroxy-3-methyl-2-oxopentanoate => (R)-2,3-Dihydroxy-3-methylpentanoate. (R)-2,3-Dihydroxy-3-methylpentanoate + NADP+ <=> (R)-3-Hydroxy-3-methyl-2-oxopentanoate + NADPH + H+ (R05068, EC 1.1.1.86). Catalysed by ketol-acid reductoisomerase: ilvC.
9) (R)-2,3-Dihydroxy-3-methylpentanoate <=> (S)-3-Methyl-2-oxopentanoic acid. Reaction R05070.
10) (S)-3-Methyl-2-oxopentanoic acid <=> L-Isoleucine. Reaction R02199.

Histidine biosynthesis, PRPP => histidine (module M00026, complete in this genome)
1) 5-Phospho-alpha-D-ribose 1-diphosphate <=> 1-(5-Phospho-D-ribosyl)-ATP. 1-(5-Phospho-D-ribosyl)-ATP + Diphosphate <=> ATP + 5-Phospho-alpha-D-ribose 1-diphosphate (R01071, EC 2.4.2.17). Catalysed by ATP phosphoribosyltransferase: EHW12_15475.
2) 1-(5-Phospho-D-ribosyl)-ATP <=> Phosphoribosyl-AMP. 1-(5-Phospho-D-ribosyl)-ATP + H2O <=> Phosphoribosyl-AMP + Diphosphate (R04035, EC 3.6.1.31). Catalysed by phosphoribosyl-ATP pyrophosphohydrolase: EHW12_15480.
3) Phosphoribosyl-AMP <=> 5-(5-Phospho-D-ribosylaminoformimino)-1-(5-phosphoribosyl)-imidazole-4-carboxamide. Phosphoribosyl-AMP + H2O <=> 5-(5-Phospho-D-ribosylaminoformimino)-1-(5-phosphoribosyl)-imidazole-4-carboxamide (R04037, EC 3.5.4.19). Catalysed by phosphoribosyl-AMP cyclohydrolase: hisI (EHW12_16570).
4) 5-(5-Phospho-D-ribosylaminoformimino)-1-(5-phosphoribosyl)-imidazole-4-carboxamide <=> N-(5'-Phospho-D-1'-ribulosylformimino)-5-amino-1-(5''-phospho-D-ribosyl)-4-imidazolecarboxamide. Reaction R04640.
5) N-(5'-Phospho-D-1'-ribulosylformimino)-5-amino-1-(5''-phospho-D-ribosyl)-4-imidazolecarboxamide <=> D-erythro-1-(Imidazol-4-yl)glycerol 3-phosphate. N-(5'-Phospho-D-1'-ribulosylformimino)-5-amino-1-(5''-phospho-D-ribosyl)-4-imidazolecarboxamide + L-Glutamine <=> D-erythro-1-(Imidazol-4-yl)glycerol 3-phosphate + 1-(5'-Phosphoribosyl)-5-amino-4-imidazolecarboxamide + L-Glutamate (R04558, EC 4.3.2.10). Catalysed by imidazole glycerol-phosphate synthase subunit HisH: hisH (EHW12_16610).
6) D-erythro-1-(Imidazol-4-yl)glycerol 3-phosphate <=> 3-(Imidazol-4-yl)-2-oxopropyl phosphate. Reaction R03457.
7) 3-(Imidazol-4-yl)-2-oxopropyl phosphate <=> L-Histidinol phosphate. Reaction R03243.
8) L-Histidinol phosphate <=> L-Histidinol. L-Histidinol phosphate + H2O <=> L-Histidinol + Orthophosphate (R03013, EC 3.1.3.15). Catalysed by histidinol-phosphatase: hisN (EHW12_11130).
9) L-Histidinol <=> L-Histidinal. L-Histidinol + NAD+ <=> L-Histidinal + NADH + H+ (R03012, EC 1.1.1.23). Catalysed by histidinol dehydrogenase: hisD (EHW12_16630).
10) L-Histidinal <=> L-Histidine. L-Histidinal + H2O + NAD+ <=> L-Histidine + NADH + H+ (R01163, EC 1.1.1.23). Catalysed by histidinol dehydrogenase: hisD.

Lysine biosynthesis, succinyl-DAP pathway, aspartate => lysine (module M00016, complete in this genome)
1) L-Aspartate <=> 4-Phospho-L-aspartate. Reaction R00480.
2) 4-Phospho-L-aspartate <=> L-Aspartate 4-semialdehyde. L-Aspartate 4-semialdehyde + Orthophosphate + NADP+ <=> 4-Phospho-L-aspartate + NADPH + H+ (R02291, EC 1.2.1.11). Catalysed by aspartate-semialdehyde dehydrogenase: EHW12_02195.
3) L-Aspartate 4-semialdehyde <=> (2S,4S)-4-Hydroxy-2,3,4,5-tetrahydrodipicolinate. Reaction R10147.
4) (2S,4S)-4-Hydroxy-2,3,4,5-tetrahydrodipicolinate <=> 2,3,4,5-Tetrahydrodipicolinate. 2,3,4,5-Tetrahydrodipicolinate + NAD+ + H2O <=> (2S,4S)-4-Hydroxy-2,3,4,5-tetrahydrodipicolinate + NADH + H+ (R04198, EC 1.17.1.8). Catalysed by 4-hydroxy-tetrahydrodipicolinate reductase: EHW12_13190. Alternatively: 2,3,4,5-Tetrahydrodipicolinate + NADP+ + H2O <=> (2S,4S)-4-Hydroxy-2,3,4,5-tetrahydrodipicolinate + NADPH + H+ (R04199, EC 1.17.1.8). Catalysed by 4-hydroxy-tetrahydrodipicolinate reductase: EHW12_13190.
5) 2,3,4,5-Tetrahydrodipicolinate <=> N-Succinyl-2-L-amino-6-oxoheptanedioate. Succinyl-CoA + 2,3,4,5-Tetrahydrodipicolinate + H2O <=> CoA + N-Succinyl-2-L-amino-6-oxoheptanedioate (R04365, EC 2.3.1.117). Catalysed by 2,3,4,5-tetrahydropyridine-2,6-dicarboxylate N-succinyltransferase: dapD (EHW12_20715).
6) N-Succinyl-2-L-amino-6-oxoheptanedioate <=> N-Succinyl-LL-2,6-diaminoheptanedioate. Reaction R04475.
7) N-Succinyl-LL-2,6-diaminoheptanedioate <=> LL-2,6-Diaminoheptanedioate. Reaction R02734.
8) LL-2,6-Diaminoheptanedioate <=> meso-2,6-Diaminoheptanedioate. Reaction R02735.
9) meso-2,6-Diaminoheptanedioate <=> L-Lysine. meso-2,6-Diaminoheptanedioate <=> L-Lysine + CO2 (R00451, EC 4.1.1.20). Catalysed by diaminopimelate decarboxylase: lysA (EHW12_19070), lysA (EHW12_19415).

Lipoic acid biosynthesis, plants and bacteria, octanoyl-ACP => dihydrolipoyl-E2/H (module M00881, complete in this genome)
1) Octanoyl-[acp] <=> [Lipoyl-carrier protein E2]-N6-octanoyl-L-lysine. Octanoyl-[acp] + Lipoyl-carrier protein E2 <=> [Lipoyl-carrier protein E2]-N6-octanoyl-L-lysine + Acyl-carrier protein (R12427, EC 2.3.1.181). Catalysed by lipoyl(octanoyl) transferase: lipB (EHW12_17455).
2) [Lipoyl-carrier protein E2]-N6-octanoyl-L-lysine <=> Enzyme N6-(dihydrolipoyl)lysine. [Lipoyl-carrier protein E2]-N6-octanoyl-L-lysine + [Fe-S] cluster scaffold protein carrying a [4Fe-4S]2+ cluster + 2 S-Adenosyl-L-methionine + 2 Reduced [2Fe-2S] ferredoxin + 8 H+ <=> Enzyme N6-(dihydrolipoyl)lysine + [Fe-S] cluster scaffold protein + 2 Hydrogen sulfide + 4 Fe2+ + 2 L-Methionine + 2 5'-Deoxyadenosine + 2 Oxidized [2Fe-2S] ferredoxin (R12423, EC 2.8.1.8). Catalysed by lipoyl synthase: lipA (EHW12_17460), lipA (EHW12_24795).
3) From the substrate of step 1: Octanoyl-[acp] <=> [Glycine cleavage system H]-N6-octanoyl-L-lysine. Octanoyl-[acp] + Glycine cleavage system H <=> [Glycine cleavage system H]-N6-octanoyl-L-lysine + Acyl-carrier protein (R12428, EC 2.3.1.181). Catalysed by lipoyl(octanoyl) transferase: lipB.
4) [Glycine cleavage system H]-N6-octanoyl-L-lysine <=> Dihydrolipoylprotein. [Glycine cleavage system H]-N6-octanoyl-L-lysine + [Fe-S] cluster scaffold protein carrying a [4Fe-4S]2+ cluster + 2 S-Adenosyl-L-methionine + 2 Reduced [2Fe-2S] ferredoxin + 8 H+ <=> Dihydrolipoylprotein + [Fe-S] cluster scaffold protein + 2 Hydrogen sulfide + 4 Fe2+ + 2 L-Methionine + 2 5'-Deoxyadenosine + 2 Oxidized [2Fe-2S] ferredoxin (R12424, EC 2.8.1.8). Catalysed by lipoyl synthase: lipA.

Mycolic acid biosynthesis, meromycolic acid + alpha-carboxyacyl-CoA + trehalose => TMM => TDM/mAGP/GMM (module M00887, complete in this genome)
1) Very-long-chain acyl-CoA <=> Very-long-chain alpha-carboxyacyl-CoA. Reaction R13256.
2) New starting compound: Meromycolic acid <=> Meromycoloyl-[acp Pks13]. ATP + Meromycolic acid + Acyl-carrier protein <=> AMP + Diphosphate + Meromycoloyl-[acp Pks13] (R13274, EC 6.2.1.-). Catalysed by fatty acyl-AMP ligase FadD32: EHW12_01065.
3) Meromycoloyl-[acp Pks13] + Very-long-chain alpha-carboxyacyl-CoA + alpha,alpha-Trehalose <=> Trehalose mycolic-beta-ketoester. Reaction R13275.
4) Trehalose mycolic-beta-ketoester <=> Trehalose monomycolate. Reaction R13276.
5) Trehalose monomycolate <=> Trehalose dimycolate. 2 Trehalose monomycolate <=> alpha,alpha-Trehalose + Trehalose dimycolate (R13277, EC 2.3.1.122). Catalysed by diacylglycerol O-acyltransferase / trehalose O-mycolyltransferase / mycolyltransferase Ag85: EHW12_17835.
6) From the product of step 4: Trehalose monomycolate <=> mAGP. Trehalose monomycolate + AGP <=> alpha,alpha-Trehalose + mAGP (R13278, EC 2.3.1.-). Catalysed by diacylglycerol O-acyltransferase / trehalose O-mycolyltransferase / mycolyltransferase Ag85: EHW12_17835.
7) From the product of step 4: Trehalose monomycolate + D-Glucose <=> Glucose monomycolate. Trehalose monomycolate + D-Glucose <=> alpha,alpha-Trehalose + Glucose monomycolate (R13280, EC 2.3.1.-). Catalysed by diacylglycerol O-acyltransferase / trehalose O-mycolyltransferase / mycolyltransferase Ag85: EHW12_17835.

Ectoine biosynthesis, aspartate => ectoine (module M00033, complete in this genome)
1) L-Aspartate <=> 4-Phospho-L-aspartate. Reaction R00480.
2) 4-Phospho-L-aspartate <=> L-Aspartate 4-semialdehyde. Reaction R02291 (EHW12_02195), as in step 2 of module M00016.
3) L-Aspartate 4-semialdehyde <=> L-2,4-Diaminobutanoate. L-Glutamate + L-Aspartate 4-semialdehyde <=> 2-Oxoglutarate + L-2,4-Diaminobutanoate (R06977, EC 2.6.1.76). Catalysed by diaminobutyrate-2-oxoglutarate transaminase: ectB (EHW12_18615).
4) L-2,4-Diaminobutanoate <=> N(gamma)-Acetyldiaminobutyrate. L-2,4-Diaminobutanoate + Acetyl-CoA <=> N(gamma)-Acetyldiaminobutyrate + CoA (R06978, EC 2.3.1.178). Catalysed by L-2,4-diaminobutyric acid acetyltransferase: ectA (EHW12_18610).
5) N(gamma)-Acetyldiaminobutyrate <=> Ectoine. Reaction R06979.

Cysteine biosynthesis, serine => cysteine (module M00021, complete in this genome)
1) L-Serine <=> O-Acetyl-L-serine. L-Serine + Acetyl-CoA <=> O-Acetyl-L-serine + CoA (R00586, EC 2.3.1.30). Catalysed by serine O-acetyltransferase: cysE (EHW12_05170).
2) O-Acetyl-L-serine + Hydrogen sulfide <=> L-Cysteine. O-Acetyl-L-serine + Hydrogen sulfide <=> L-Cysteine + Acetate (R00897, EC 2.5.1.47). Catalysed by cysteine synthase: cysK (EHW12_05165).

Assimilatory sulfate reduction, sulfate => H2S (module M00176, complete in this genome)
1) Sulfate <=> Adenylyl sulfate. ATP + Sulfate <=> Diphosphate + Adenylyl sulfate (R00529, EC 2.7.7.4). Catalysed by bifunctional enzyme CysN/CysC: cysC (EHW12_00600), cysN (EHW12_08160), cysC (EHW12_19485); sulfate adenylyltransferase subunit 2: cysD (EHW12_00605), cysD (EHW12_08155), cysD (EHW12_19490).
2) Adenylyl sulfate <=> 3'-Phosphoadenylyl sulfate. ATP + Adenylyl sulfate <=> ADP + 3'-Phosphoadenylyl sulfate (R00509, EC 2.7.1.25). Catalysed by bifunctional enzyme CysN/CysC: cysC, cysN.
3) 3'-Phosphoadenylyl sulfate <=> Sulfite. Reaction R02021.
4) Sulfite <=> Hydrogen sulfide. Reaction R00858 or R00859.

Galactose degradation, Leloir pathway, galactose => alpha-D-glucose-1P (module M00632, complete in this genome)
1) D-Galactose <=> alpha-D-Galactose. Reaction R10619.
2) alpha-D-Galactose <=> alpha-D-Galactose 1-phosphate. ATP + alpha-D-Galactose <=> ADP + alpha-D-Galactose 1-phosphate (R01092, EC 2.7.1.6). Catalysed by galactokinase: galK (EHW12_27430).
3) alpha-D-Galactose 1-phosphate + UDP-glucose <=> UDP-alpha-D-galactose + D-Glucose 1-phosphate. Reaction R00955.
4) UDP-alpha-D-galactose <=> UDP-glucose. UDP-glucose <=> UDP-alpha-D-galactose (R00291, EC 5.1.3.2). Catalysed by UDP-glucose 4-epimerase: galE (EHW12_13725).

Leucine biosynthesis, 2-oxoisovalerate => 2-oxoisocaproate (module M00432, complete in this genome)
1) 3-Methyl-2-oxobutanoic acid + Acetyl-CoA <=> alpha-Isopropylmalate. Reaction R01213.
2) alpha-Isopropylmalate => (2R,3S)-3-Isopropylmalate. alpha-Isopropylmalate <=> 2-Isopropylmaleate + H2O (R03968, EC 4.2.1.33). Catalysed by 3-isopropylmalate/(R)-2-methylmalate dehydratase large subunit: leuC (EHW12_11690); 3-isopropylmalate/(R)-2-methylmalate dehydratase small subunit: leuD (EHW12_11695). Then: (2R,3S)-3-Isopropylmalate <=> 2-Isopropylmaleate + H2O (R04001, EC 4.2.1.33). Catalysed by 3-isopropylmalate/(R)-2-methylmalate dehydratase large subunit: leuC; 3-isopropylmalate/(R)-2-methylmalate dehydratase small subunit: leuD.
3) (2R,3S)-3-Isopropylmalate <=> 4-Methyl-2-oxopentanoate. Reaction R04426 then R01652.

Trehalose biosynthesis, D-glucose-1P => trehalose (module M00565, partly present)
1) D-Glucose 1-phosphate <=> ADP-glucose. ATP + D-Glucose 1-phosphate <=> Diphosphate + ADP-glucose (R00948, EC 2.7.7.27). Catalysed by glucose-1-phosphate adenylyltransferase: glgC (EHW12_20655).
2) ADP-glucose <=> Amylose. Reaction R02421.
3) Amylose <=> Starch (R02110, EC 2.4.1.18). Catalysed by 1,4-alpha-glucan branching enzyme: glgB (EHW12_19235); 1,4-alpha-glucan branching enzyme: EHW12_11495.
4) Starch <=> Maltodextrin. Starch + n H2O <=> (n+1) Maltodextrin (R11261, EC 3.2.1.68). Catalysed by isoamylase: glgX (EHW12_11445), glgX (EHW12_16895).
5) Maltodextrin <=> 1-alpha-D-[(1->4)-alpha-D-Glucosyl](n-1)-alpha-D-glucopyranoside (R01824, EC 5.4.99.15). Catalysed by (1->4)-alpha-D-glucan 1-alpha-D-glucosylmutase: treY (EHW12_16900).
6) 1-alpha-D-[(1->4)-alpha-D-Glucosyl](n-1)-alpha-D-glucopyranoside <=> alpha,alpha-Trehalose. 1-alpha-D-[(1->4)-alpha-D-Glucosyl](n-1)-alpha-D-glucopyranoside + H2O <=> alpha,alpha-Trehalose + Maltodextrin (R11256, EC 3.2.1.141). Catalysed by maltooligosyltrehalose trehalohydrolase: treZ (EHW12_16985).

Purine degradation, xanthine => urea (module M00546, partly present)
1) Xanthine <=> Urate. Reaction R02103 or R02107.
2) Urate <=> 5-Hydroxyisourate. Urate + Oxygen + H2O <=> 5-Hydroxyisourate + Hydrogen peroxide (R02106, EC 1.7.3.3). Catalysed by urate oxidase: pucL (EHW12_10460).
3) 5-Hydroxyisourate <=> 5-Hydroxy-2-oxo-4-ureido-2,5-dihydro-1H-imidazole-5-carboxylate. 5-Hydroxyisourate + H2O <=> 5-Hydroxy-2-oxo-4-ureido-2,5-dihydro-1H-imidazole-5-carboxylate (R06601, EC 3.5.2.17). Catalysed by 5-hydroxyisourate hydrolase: uraH (EHW12_10465).
4) 5-Hydroxy-2-oxo-4-ureido-2,5-dihydro-1H-imidazole-5-carboxylate <=> (S)-Allantoin. 5-Hydroxy-2-oxo-4-ureido-2,5-dihydro-1H-imidazole-5-carboxylate <=> (S)-Allantoin + CO2 (R06604, EC 4.1.1.97). Catalysed by 2-oxo-4-hydroxy-4-carboxy-5-ureidoimidazoline decarboxylase: uraD (EHW12_10470).
5) (S)-Allantoin <=> Allantoate. (S)-Allantoin + H2O <=> Allantoate (R02425, EC 3.5.2.5). Catalysed by allantoinase: puuE (EHW12_23660).
6) Allantoate <=> Urea. Reaction R02422.

Pentose phosphate pathway, oxidative phase, glucose-6P => ribulose-5P (module M00006, partly present)
1) beta-D-Glucose 6-phosphate <=> D-Glucono-1,5-lactone 6-phosphate. Reaction R02736 or R10907.
2) D-Glucono-1,5-lactone 6-phosphate <=> 6-Phospho-D-gluconate. D-Glucono-1,5-lactone 6-phosphate + H2O <=> 6-Phospho-D-gluconate (R02035, EC 3.1.1.31). Catalysed by 6-phosphogluconolactonase: pgl (EHW12_14770).
3) 6-Phospho-D-gluconate <=> D-Ribulose 5-phosphate. 6-Phospho-D-gluconate + NADP+ <=> D-Ribulose 5-phosphate + CO2 + NADPH + H+ (R01528, EC 1.1.1.44). Catalysed by 6-phosphogluconate dehydrogenase: gnd (EHW12_00015), gndA (EHW12_15075). Alternatively: 6-Phospho-D-gluconate + NAD+ <=> D-Ribulose 5-phosphate + CO2 + NADH + H+ (R10221, EC 1.1.1.343). Catalysed by 6-phosphogluconate dehydrogenase: gnd, gndA.

Threonine biosynthesis, aspartate => homoserine => threonine (module M00018, partly present)
1) L-Aspartate <=> 4-Phospho-L-aspartate. Reaction R00480.
2) 4-Phospho-L-aspartate <=> L-Aspartate 4-semialdehyde. Reaction R02291 (EHW12_02195), as in step 2 of module M00016.
3) L-Aspartate 4-semialdehyde <=> L-Homoserine. Reaction R01773 or R01775.
4) L-Homoserine <=> O-Phospho-L-homoserine. ATP + L-Homoserine <=> ADP + O-Phospho-L-homoserine (R01771, EC 2.7.1.39). Catalysed by homoserine kinase: EHW12_19400.
5) O-Phospho-L-homoserine <=> L-Threonine. O-Phospho-L-homoserine + H2O <=> L-Threonine + Orthophosphate (R01466, EC 4.2.3.1). Catalysed by threonine synthase: EHW12_19405.

Glycine cleavage system (module M00621, partly present)
1) Glycine + Lipoylprotein <=> [Protein]-S8-aminomethyldihydrolipoyllysine + CO2. Reaction R03425.
2) [Protein]-S8-aminomethyldihydrolipoyllysine + Tetrahydrofolate <=> Dihydrolipoylprotein + 5,10-Methylenetetrahydrofolate + Ammonia (R04125, EC 2.1.2.10). Catalysed by glycine cleavage system T protein (aminomethyltransferase): gcvT (EHW12_17430).
3) Dihydrolipoylprotein <=> Lipoylprotein. Dihydrolipoylprotein + NAD+ <=> Lipoylprotein + NADH + H+ (R03815, EC 1.8.1.4). Catalysed by dihydrolipoyl dehydrogenase: lpdA (EHW12_07580), lpdA (EHW12_22810), lpdA (EHW12_24845), lpdA (EHW12_29655).
4) From the substrate of step 2: Glycine + Tetrahydrofolate <=> Ammonia + 5,10-Methylenetetrahydrofolate. Glycine + Tetrahydrofolate + NAD+ <=> 5,10-Methylenetetrahydrofolate + Ammonia + CO2 + NADH + H+ (R01221, EC 1.4.1.27). Catalysed by dihydrolipoyl dehydrogenase: lpdA; glycine cleavage system T protein (aminomethyltransferase): gcvT; glycine cleavage system H protein: gcvH (EHW12_15695).

Catechol ortho-cleavage, catechol => 3-oxoadipate (module M00568, partly present)
1) Catechol <=> cis,cis-Muconate. Catechol + Oxygen <=> cis,cis-Muconate (R00817, EC 1.13.11.1). Catalysed by catechol 1,2-dioxygenase: catA (EHW12_26855).
2) cis,cis-Muconate <=> (S)-5-Oxo-2,5-dihydrofuran-2-acetate. Reaction R06989.
3) (S)-5-Oxo-2,5-dihydrofuran-2-acetate <=> 2-Oxo-2,3-dihydrofuran-5-acetate (R06990, EC 5.3.3.4). Catalysed by muconolactone D-isomerase: catC (EHW12_26845).
4) 2-Oxo-2,3-dihydrofuran-5-acetate <=> 3-Oxoadipate. 2-Oxo-2,3-dihydrofuran-5-acetate + H2O <=> 3-Oxoadipate (R02991, EC 3.1.1.24). Catalysed by 3-oxoadipate enol-lactonase / 4-carboxymuconolactone decarboxylase: pcaD (EHW12_26155).

Ornithine-ammonia cycle (module M00978, partly present)
1) Ammonia <=> L-Glutamine. ATP + L-Glutamate + Ammonia <=> ADP + Orthophosphate + L-Glutamine (R00253, EC 6.3.1.2). Catalysed by glutamine synthetase: EHW12_29740.
2) L-Glutamine <=> Carbamoyl phosphate. Reaction R00575.
3) Carbamoyl phosphate <=> L-Citrulline. Carbamoyl phosphate + L-Ornithine <=> Orthophosphate + L-Citrulline (R01398, EC 2.1.3.3). Catalysed by ornithine carbamoyltransferase: argF (EHW12_15995).
4) L-Citrulline <=> N-(L-Arginino)succinate. Reaction R01954.
5) N-(L-Arginino)succinate <=> L-Arginine. N-(L-Arginino)succinate <=> Fumarate + L-Arginine (R01086, EC 4.3.2.1). Catalysed by argininosuccinate lyase: argH (EHW12_15980).
6) L-Arginine <=> CO2 + Ammonia. Reaction R13308.

Serine biosynthesis, glycerate-3P => serine (module M00020, partly present)
1) 3-Phospho-D-glycerate <=> 3-Phosphonooxypyruvate. Reaction R01513.
2) 3-Phosphonooxypyruvate <=> O-Phospho-L-serine. O-Phospho-L-serine + 2-Oxoglutarate <=> 3-Phosphonooxypyruvate + L-Glutamate (R04173, EC 2.6.1.52). Catalysed by phosphoserine aminotransferase: EHW12_22925.
3) O-Phospho-L-serine <=> L-Serine. O-Phospho-L-serine + H2O <=> L-Serine + Orthophosphate (R00582, EC 3.1.3.3). Catalysed by phosphoserine phosphatase: serB (EHW12_11430).

Zeaxanthin biosynthesis, lycopene => beta-carotene => zeaxanthin (module M01045, partly present)
1) Lycopene <=> gamma-Carotene (R05341, EC 5.5.1.19). Catalysed by lycopene beta-cyclase: EHW12_14885.
2) gamma-Carotene <=> beta-Carotene (R03824, EC 5.5.1.19). Catalysed by lycopene beta-cyclase: EHW12_14885.
3) beta-Carotene => beta-Cryptoxanthin. Reaction R07558.
4) beta-Cryptoxanthin => Zeaxanthin. Reaction R07559.

Further reactions
Acetoacetyl-[acp] <=> (3R)-3-Hydroxybutanoyl-[acyl-carrier protein]. (3R)-3-Hydroxybutanoyl-[acyl-carrier protein] + NADP+ <=> Acetoacetyl-[acp] + NADPH + H+ (R04533, EC 1.1.1.100). Catalysed by 3-oxoacyl-[acyl-carrier protein] reductase: fabG (EHW12_25670).
3-Oxohexanoyl-[acp] <=> (3R)-3-Hydroxyhexanoyl-[acyl-carrier protein]. (3R)-3-Hydroxyhexanoyl-[acyl-carrier protein] + NADP+ <=> 3-Oxohexanoyl-[acp] + NADPH + H+ (R04953, EC 1.1.1.100). Catalysed by 3-oxoacyl-[acyl-carrier protein] reductase: fabG.
3-Oxooctanoyl-[acp] <=> (3R)-3-Hydroxyoctanoyl-[acyl-carrier protein]. (3R)-3-Hydroxyoctanoyl-[acyl-carrier protein] + NADP+ <=> 3-Oxooctanoyl-[acp] + NADPH + H+ (R04536, EC 1.1.1.100). Catalysed by 3-oxoacyl-[acyl-carrier protein] reductase: fabG.
3-Oxodecanoyl-[acp] <=> (3R)-3-Hydroxydecanoyl-[acyl-carrier protein]. (3R)-3-Hydroxydecanoyl-[acyl-carrier protein] + NADP+ <=> 3-Oxodecanoyl-[acp] + NADPH (R04534, EC 1.1.1.100). Catalysed by 3-oxoacyl-[acyl-carrier protein] reductase: fabG.
3-Oxododecanoyl-[acp] <=> (3R)-3-Hydroxydodecanoyl-[acyl-carrier protein]. (3R)-3-Hydroxydodecanoyl-[acyl-carrier protein] + NADP+ <=> 3-Oxododecanoyl-[acp] + NADPH + H+ (R04964, EC 1.1.1.100). Catalysed by 3-oxoacyl-[acyl-carrier protein] reductase: fabG.
3-Oxotetradecanoyl-[acp] <=> (3R)-3-Hydroxytetradecanoyl-[acyl-carrier protein]. (3R)-3-Hydroxytetradecanoyl-[acyl-carrier protein] + NADP+ <=> 3-Oxotetradecanoyl-[acp] + NADPH + H+ (R04566, EC 1.1.1.100). Catalysed by 3-oxoacyl-[acyl-carrier protein] reductase: fabG.
3-Oxohexadecanoyl-[acp] <=> (3R)-3-Hydroxypalmitoyl-[acyl-carrier protein]. (3R)-3-Hydroxypalmitoyl-[acyl-carrier protein] + NADP+ <=> 3-Oxohexadecanoyl-[acp] + NADPH + H+ (R04543, EC 1.1.1.100). Catalysed by 3-oxoacyl-[acyl-carrier protein] reductase: fabG.
3-Oxopalmitoyl-CoA <=> Tetradecanoyl-CoA + Acetyl-CoA. Tetradecanoyl-CoA + Acetyl-CoA <=> CoA + 3-Oxopalmitoyl-CoA (R03991, EC 2.3.1.16). Catalysed by acetyl-CoA acyltransferase: EHW12_04200, EHW12_30190.
3-Oxotetradecanoyl-CoA <=> Lauroyl-CoA + Acetyl-CoA. Lauroyl-CoA + Acetyl-CoA <=> CoA + 3-Oxotetradecanoyl-CoA (R03858, EC 2.3.1.16). Catalysed by acetyl-CoA acyltransferase: EHW12_04200, EHW12_30190.
3-Oxododecanoyl-CoA <=> Decanoyl-CoA + Acetyl-CoA. Decanoyl-CoA + Acetyl-CoA <=> CoA + 3-Oxododecanoyl-CoA (R04742, EC 2.3.1.16). Catalysed by acetyl-CoA acyltransferase: EHW12_04200, EHW12_30190.
3-Oxodecanoyl-CoA <=> Octanoyl-CoA + Acetyl-CoA. Octanoyl-CoA + Acetyl-CoA <=> CoA + 3-Oxodecanoyl-CoA (R03778, EC 2.3.1.16). Catalysed by acetyl-CoA acyltransferase: EHW12_04200, EHW12_30190.
3-Oxooctanoyl-CoA <=> Hexanoyl-CoA + Acetyl-CoA. Hexanoyl-CoA + Acetyl-CoA <=> CoA + 3-Oxooctanoyl-CoA (R04747, EC 2.3.1.16). Catalysed by acetyl-CoA acyltransferase: EHW12_04200, EHW12_30190.
3-Oxohexanoyl-CoA <=> Butanoyl-CoA + Acetyl-CoA. Acetyl-CoA + Butanoyl-CoA <=> CoA + 3-Oxohexanoyl-CoA (R01177, EC 2.3.1.16). Catalysed by acetyl-CoA acyltransferase: EHW12_04200, EHW12_30190.
Acetoacetyl-CoA <=> Acetyl-CoA. 2 Acetyl-CoA <=> CoA + Acetoacetyl-CoA (R00238, EC 2.3.1.16). Catalysed by acetyl-CoA acyltransferase: EHW12_04200, EHW12_30190.
Long-chain (3R)-3-hydroxyacyl-[acyl-carrier protein] => Long-chain trans-2-enoyl-[acyl-carrier protein]. Long-chain (3R)-3-hydroxyacyl-[acyl-carrier protein] <=> Long-chain trans-2-enoyl-[acyl-carrier protein] + H2O (R13260, EC 4.2.1.-). Catalysed by meromycolic acid (3R)-3-hydroxyacyl-[acyl-carrier protein] dehydratase HadB: hadB (EHW12_08470).
Long-chain trans-2-enoyl-[acyl-carrier protein] => Long-chain acyl-[acyl-carrier protein]. Long-chain acyl-[acyl-carrier protein] + NAD+ <=> Long-chain trans-2-enoyl-[acyl-carrier protein] + NADH + H+ (R13261, EC 1.3.1.118). Catalysed by meromycolic acid enoyl-[acyl-carrier protein] reductase: fabI (EHW12_14940).
Very-long-chain (3R)-3-hydroxyacyl-[acyl-carrier protein] => Very-long-chain trans-2-enoyl-[acyl-carrier protein]. Very-long-chain (3R)-3-hydroxyacyl-[acyl-carrier protein] <=> Very-long-chain trans-2-enoyl-[acyl-carrier protein] + H2O (R13264, EC 4.2.1.-). Catalysed by meromycolic acid (3R)-3-hydroxyacyl-[acyl-carrier protein] dehydratase HadB: hadB.
Very-long-chain trans-2-enoyl-[acyl-carrier protein] => Very-long-chain acyl-[acyl-carrier protein]. Very-long-chain acyl-[acyl-carrier protein] + NAD+ <=> Very-long-chain trans-2-enoyl-[acyl-carrier protein] + NADH + H+ (R13265, EC 1.3.1.118). Catalysed by meromycolic acid enoyl-[acyl-carrier protein] reductase: fabI.
Ultra-long-chain mono-unsaturated (3R)-3-hydroxyacyl-[acyl-carrier protein] <=> Ultra-long-chain mono-unsaturated trans-2-enoyl-[acyl-carrier protein]. Ultra-long-chain mono-unsaturated (3R)-3-hydroxyacyl-[acyl-carrier protein] <=> Ultra-long-chain mono-unsaturated trans-2-enoyl-[acyl-carrier protein] + H2O (R13268, EC 4.2.1.-). Catalysed by meromycolic acid (3R)-3-hydroxyacyl-[acyl-carrier protein] dehydratase HadB: hadB.
Ultra-long-chain mono-unsaturated trans-2-enoyl-[acyl-carrier protein] <=> Ultra-long-chain mono-unsaturated acyl-[acyl-carrier protein]. Ultra-long-chain mono-unsaturated acyl-[acyl-carrier protein] + NAD+ <=> Ultra-long-chain mono-unsaturated trans-2-enoyl-[acyl-carrier protein] + NADH + H+ (R13269, EC 1.3.1.118). Catalysed by meromycolic acid enoyl-[acyl-carrier protein] reductase: fabI.
Ultra-long-chain di-unsaturated (3R)-3-hydroxyacyl-[acyl-carrier protein] <=> Ultra-long-chain di-unsaturated trans-2-enoyl-[acyl-carrier protein]. Ultra-long-chain di-unsaturated (3R)-3-hydroxyacyl-[acyl-carrier protein] <=> Ultra-long-chain di-unsaturated trans-2-enoyl-[acyl-carrier protein] + H2O (R13272, EC 4.2.1.-). Catalysed by meromycolic acid (3R)-3-hydroxyacyl-[acyl-carrier protein] dehydratase HadB: hadB.
Ultra-long-chain di-unsaturated trans-2-enoyl-[acyl-carrier protein] <=> Ultra-long-chain di-unsaturated acyl-[acyl-carrier protein]. Ultra-long-chain di-unsaturated acyl-[acyl-carrier protein] + NAD+ <=> Ultra-long-chain di-unsaturated trans-2-enoyl-[acyl-carrier protein] + NADH + H+ (R13273, EC 1.3.1.118). Catalysed by meromycolic acid enoyl-[acyl-carrier protein] reductase: fabI.
2-Hydroxymuconate semialdehyde <=> 2-Hydroxymuconate. 2-Hydroxymuconate semialdehyde + NAD+ + H2O <=> 2-Hydroxymuconate + NADH + H+ (R02762, EC 1.2.1.85). Catalysed by aminomuconate-semialdehyde/2-hydroxymuconate-6-semialdehyde dehydrogenase: EHW12_02420.
4-Hydroxy-2-oxopentanoate <=> Pyruvate + Acetaldehyde. Acetaldehyde + Pyruvate <=> 4-Hydroxy-2-oxopentanoate (R00750, EC 4.1.3.39). Catalysed by 4-hydroxy 2-oxovalerate aldolase: dmpG (EHW12_03855), dmpG (EHW12_28615).
2-Hydroxy-5-methyl-cis,cis-muconic semialdehyde <=> 2-Hydroxy-5-methyl-cis,cis-muconate. 2-Hydroxy-5-methyl-cis,cis-muconic semialdehyde + NAD+ + H2O <=> 2-Hydroxy-5-methyl-cis,cis-muconate + NADH + H+ (R05353, EC 1.2.1.85). Catalysed by aminomuconate-semialdehyde/2-hydroxymuconate-6-semialdehyde dehydrogenase: EHW12_02420.
3-Oxo-OPC8-CoA <=> OPC6-CoA. OPC6-CoA + Acetyl-CoA <=> CoA + 3-Oxo-OPC8-CoA (R07891, EC 2.3.1.16). Catalysed by acetyl-CoA acyltransferase: EHW12_04200, EHW12_30190.
3-Oxo-OPC6-CoA <=> OPC4-CoA. OPC4-CoA + Acetyl-CoA <=> CoA + 3-Oxo-OPC6-CoA (R07895, EC 2.3.1.16). Catalysed by acetyl-CoA acyltransferase: EHW12_04200, EHW12_30190.
3-Oxo-OPC4-CoA <=> (+)-7-Isojasmonic acid CoA. (+)-7-Isojasmonic acid CoA + Acetyl-CoA <=> CoA + 3-Oxo-OPC4-CoA (R07899, EC 2.3.1.16). Catalysed by acetyl-CoA acyltransferase: EHW12_04200, EHW12_30190.
Succinate <=> Succinyl-CoA. ATP + Succinate + CoA <=> ADP + Orthophosphate + Succinyl-CoA (R00405, EC 6.2.1.5). Catalysed by succinyl-CoA synthetase alpha subunit: sucD (EHW12_22000).
2-Oxoglutarate <=> Isocitrate. Isocitrate + NADP+ <=> 2-Oxoglutarate + CO2 + NADPH + H+ (R00267, EC 1.1.1.42). Catalysed by isocitrate dehydrogenase: EHW12_10015.
Isocitrate <=> Oxalosuccinate. Isocitrate + NADP+ <=> Oxalosuccinate + NADPH + H+ (R01899, EC 1.1.1.42). Catalysed by isocitrate dehydrogenase: EHW12_10015.
Oxalosuccinate <=> 2-Oxoglutarate. Oxalosuccinate <=> 2-Oxoglutarate + CO2 (R00268, EC 1.1.1.42). Catalysed by isocitrate dehydrogenase: EHW12_10015.
2-Oxoglutarate <=> L-Glutamate. L-Glutamate + NADP+ + H2O <=> 2-Oxoglutarate + Ammonia + NADPH + H+ (R00248, EC 1.4.1.13). Catalysed by glutamate synthase (NADPH) large chain: EHW12_00215; glutamate synthase (NADPH) small chain: EHW12_00220, EHW12_16270.
3-Phospho-D-glycerate <=> 3-Phospho-D-glyceroyl phosphate. ATP + 3-Phospho-D-glycerate <=> ADP + 3-Phospho-D-glyceroyl phosphate (R01512, EC 2.7.2.3). Catalysed by phosphoglycerate kinase: pgk (EHW12_14710).
3-Phospho-D-glyceroyl phosphate <=> D-Glyceraldehyde 3-phosphate. D-Glyceraldehyde 3-phosphate + Orthophosphate + NAD+ <=> 3-Phospho-D-glyceroyl phosphate + NADH + H+ (R01061, EC 1.2.1.12). Catalysed by glyceraldehyde 3-phosphate dehydrogenase (phosphorylating): gap (EHW12_14705).
D-Fructose 1,6-bisphosphate <=> D-Fructose 6-phosphate. D-Fructose 1,6-bisphosphate + H2O <=> D-Fructose 6-phosphate + Orthophosphate (R00762, EC 3.1.3.11). Catalysed by fructose-1,6-bisphosphatase II: glpX (EHW12_21035).
D-Erythrose 4-phosphate + D-Fructose 6-phosphate <=> Sedoheptulose 7-phosphate + D-Glyceraldehyde 3-phosphate. Sedoheptulose 7-phosphate + D-Glyceraldehyde 3-phosphate <=> D-Erythrose 4-phosphate + D-Fructose 6-phosphate (R08575, EC 2.2.1.2). Catalysed by transaldolase: tal (EHW12_14785).
